Naphthalene degradation in Sphingomonas sp. Leaf34
Subsystem of Sphingomonas_sp__Leaf34_SEED_model (roschlec/phdproject), a genome-scale metabolic model of Sphingomonas sp. Leaf34. It holds 8 reactions and 6 genes.
The model file names no subsystems; reactions are grouped by the subsystem or pathway that their identifiers have in BiGG, VMH, KEGG or MetaCyc, so a group may be only a fragment of its pathway.

1. rxn04723 (rxn04723_c0), EC 1.2.1.-
   H2O + NAD + 3-Methylsalicylaldehyde <=> NADH + 2 H+ + 3-Methylsalicylate  (cytosol_0)
   Genes: fig|1736216.4.peg.1790

2. rxn04712 (rxn04712_c0), EC 4.1.99.-
   Fumarate + 2-Methylnaphthalene => Naphthyl-2-methyl-succinic acid  (cytosol_0)
   Genes: fig|1736216.4.peg.3479

3. 2 naphthylmethanol NAD oxidoreductase (rxn04736_c0), EC 1.1.1.1
   NAD + (2-Naphthyl)methanol <=> NADH + H+ + 2-Naphthaldehyde  (cytosol_0)
   Genes: fig|1736216.4.peg.2194 or fig|1736216.4.peg.1234 or fig|1736216.4.peg.2928 or fig|1736216.4.peg.1737

4. rxn04737 (rxn04737_c0), EC 1.2.1.-
   H2O + NAD + 2-Naphthaldehyde <=> NADH + 2 H+ + 2-Naphthoic acid  (cytosol_0)
   Genes: fig|1736216.4.peg.1790

5. salicylaldehyde:NAD+ oxidoreductase (rxn02107_c0), EC 1.2.1.-, 1.2.1.65
   H2O + NAD + Salicylaldehyde <=> NADH + 2 H+ + SALC  (cytosol_0)
   Genes: fig|1736216.4.peg.1790

6. 1 hydroxymethylnaphthalene NAD oxidoreductase (rxn04726_c0), EC 1.1.1.1
   NAD + 1-Naphthalenemethanol <=> NADH + H+ + 1-Naphthaldehyde  (cytosol_0)
   Genes: fig|1736216.4.peg.2928 or fig|1736216.4.peg.2194 or fig|1736216.4.peg.1234 or fig|1736216.4.peg.1737

7. rxn04727 (rxn04727_c0), EC 1.2.1.-
   H2O + NAD + 1-Naphthaldehyde <=> NADH + 2 H+ + 1-Naphthoic acid  (cytosol_0)
   Genes: fig|1736216.4.peg.1790

8. rxn04744 (rxn04744_c0), EC 1.2.1.-
   H2O + NAD + 4-Hydroxymethylsalicylaldehyde <=> NADH + 2 H+ + 4-Hydroxymethylsalicylate  (cytosol_0)
   Genes: fig|1736216.4.peg.1790

Genes: fig|1736216.4.peg.1790, fig|1736216.4.peg.3479, fig|1736216.4.peg.2194, fig|1736216.4.peg.1234, fig|1736216.4.peg.2928, fig|1736216.4.peg.1737